One subsystem of model (MSBIDynamics/HMPV-Host-VBOF), a genome-scale metabolic model of Homo sapiens: 23 reactions and 23 genes.
The model file names no subsystems; reactions are grouped by the subsystem or pathway that their identifiers have in BiGG, VMH, KEGG or MetaCyc, so a group may be only a fragment of its pathway.

1. 7-glutamyl-DHF transport, lysosomal
   Heptaglutamyl folate (DHF) [cytosol] -> Heptaglutamyl folate (DHF) [lysosome]
   MetaNetX MNXR95109

2. 7-glutamyl-THF transport, lysosomal
   Heptaglutamyl folate (THF) [cytosol] -> Heptaglutamyl folate (THF) [lysosome]
   MetaNetX MNXR95112

3. 10-Formyltetrahydrofolate lysosomal transport via diffusion
   10-Formyltetrahydrofolate [cytosol] <-> 10-Formyltetrahydrofolate [lysosome]
   MetaNetX MNXR94672

4. 7-glutamyl-10FTHF transport, lysosomal
   10-formyltetrahydrofolate-[Glu](7) [cytosol] -> 10-formyltetrahydrofolate-[Glu](7) [lysosome]
   MetaNetX MNXR94670

5. N-acetyl-glucosamine lysosomal efflux
   N-Acetyl-D-glucosamine [lysosome] -> N-Acetyl-D-glucosamine [cytosol]
   MetaNetX MNXR95252

6. N-acetylneuraminate transport into lysososme
   N-Acetylneuraminate [cytosol] + H+ [cytosol] <-> N-Acetylneuraminate [lysosome] + H+ [lysosome]
   Genes: SLC17A5
   Rhea 28990, 28989; MetaNetX MNXR95291

7. V-type ATPase, H+ transporting, lysosomal, EC 3.6.3.14
   ATP [cytosol] + H2O [cytosol] + 3 H+ [cytosol] -> ADP [cytosol] + 4 H+ [lysosome] + Phosphate [cytosol]
   Genes: ((ATP6V0C and ATP6V0B and ATP6V0D1 and ATP6V0A1 and ATP6V0E1) or (ATP6V0D1 and ATP6V0B and ATP6V0E1 and ATP6V0A2 and ATP6V0C) or (ATP6V0C and ATP6V0B and ATP6V0D1 and TCIRG1 and ATP6V0E1) or (TCIRG1 and ATP6V0E1 and ATP6V0B and ATP6V0D2 and ATP6V0C) or (ATP6V0D2 and ATP6V0C and ATP6V0E1 and ATP6V0A2 and ATP6V0B) or (ATP6V0A4 and ATP6V0C and ATP6V0D2 and ATP6V0B and ATP6V0E1) or (ATP6V0E1 and ATP6V0D1 and ATP6V0B and ATP6V0A4 and ATP6V0C) or (ATP6V0A4 and ATP6V0C and ATP6V0E1 and ATP6V0D1 and ATP6V0B) or (ATP6V0A4 and ATP6V0E1 and ATP6V0D1 and ATP6V0B and ATP6V0C) or (ATP6V0B and ATP6V0E1 and ATP6V0D2 and ATP6V0C and ATP6V0A4) or (ATP6V0C and ATP6V0D2 and ATP6V0B and ATP6V0A4 and ATP6V0E1) or (ATP6V0B and ATP6V0A1 and ATP6V0E1 and ATP6V0C and ATP6V0D2) or (ATP6V0C and TCIRG1 and ATP6V0E1 and ATP6V0B and ATP6V0D1) or (ATP6V0B and ATP6V0E1 and ATP6V0C and TCIRG1 and ATP6V0D2)) and ((ATP6V1H and ATP6V1E2 and ATP6V1A and ATP6V1F and ATP6V1B2 and ATP6V1G3 and ATP6V1C1 and ATP6V1D) or (ATP6V1H and ATP6V1A and ATP6V1B2 and ATP6V1F and ATP6V1E1 and ATP6V1G2 and ATP6V1C1 and ATP6V1D) or (ATP6V1C1 and ATP6V1E1 and ATP6V1F and ATP6V1D and ATP6V1B1 and ATP6V1H and ATP6V1A and ATP6V1G1) or (ATP6V1C1 and ATP6V1F and ATP6V1B2 and ATP6V1D and ATP6V1G3 and ATP6V1A and ATP6V1E2 and ATP6V1H) or (ATP6V1G1 and ATP6V1C2 and ATP6V1H and ATP6V1A and ATP6V1B1 and ATP6V1D and ATP6V1F and ATP6V1E1) or (ATP6V1G1 and ATP6V1H and ATP6V1A and ATP6V1B1 and ATP6V1D and ATP6V1C1 and ATP6V1F and ATP6V1E1) or (ATP6V1H and ATP6V1A and ATP6V1E1 and ATP6V1G2 and ATP6V1B2 and ATP6V1F and ATP6V1C1 and ATP6V1D) or (ATP6V1C1 and ATP6V1D and ATP6V1E1 and ATP6V1B2 and ATP6V1F and ATP6V1G1 and ATP6V1A and ATP6V1H) or (ATP6V1A and ATP6V1H and ATP6V1E1 and ATP6V1G2 and ATP6V1F and ATP6V1B2 and ATP6V1C1 and ATP6V1D) or (ATP6V1A and ATP6V1H and ATP6V1G3 and ATP6V1E2 and ATP6V1F and ATP6V1D and ATP6V1C1 and ATP6V1B1) or (ATP6V1D and ATP6V1G2 and ATP6V1E1 and ATP6V1B2 and ATP6V1F and ATP6V1A and ATP6V1C2 and ATP6V1H) or (ATP6V1F and ATP6V1E1 and ATP6V1G2 and ATP6V1B1 and ATP6V1D and ATP6V1C1 and ATP6V1H and ATP6V1A) or (ATP6V1E2 and ATP6V1H and ATP6V1C2 and ATP6V1A and ATP6V1D and ATP6V1B2 and ATP6V1F and ATP6V1G2) or (ATP6V1G3 and ATP6V1A and ATP6V1H and ATP6V1D and ATP6V1F and ATP6V1B2 and ATP6V1C1 and ATP6V1E1) or (ATP6V1A and ATP6V1H and ATP6V1C2 and ATP6V1E2 and ATP6V1G3 and ATP6V1B2 and ATP6V1F and ATP6V1D) or (ATP6V1G1 and ATP6V1A and ATP6V1H and ATP6V1C2 and ATP6V1D and ATP6V1B1 and ATP6V1E1 and ATP6V1F) or (ATP6V1B1 and ATP6V1D and ATP6V1C1 and ATP6V1F and ATP6V1G2 and ATP6V1H and ATP6V1E2 and ATP6V1A) or (ATP6V1D and ATP6V1E1 and ATP6V1C1 and ATP6V1B2 and ATP6V1G3 and ATP6V1F and ATP6V1H and ATP6V1A) or (ATP6V1E2 and ATP6V1G3 and ATP6V1A and ATP6V1H and ATP6V1F and ATP6V1B2 and ATP6V1D and ATP6V1C1) or (ATP6V1D and ATP6V1G3 and ATP6V1B2 and ATP6V1F and ATP6V1C1 and ATP6V1E2 and ATP6V1A and ATP6V1H) or (ATP6V1E2 and ATP6V1H and ATP6V1A and ATP6V1B2 and ATP6V1F and ATP6V1G2 and ATP6V1C1 and ATP6V1D) or (ATP6V1C2 and ATP6V1G3 and ATP6V1A and ATP6V1H and ATP6V1D and ATP6V1F and ATP6V1B2 and ATP6V1E1) or (ATP6V1B2 and ATP6V1F and ATP6V1D and ATP6V1E2 and ATP6V1C2 and ATP6V1A and ATP6V1H and ATP6V1G3) or (ATP6V1F and ATP6V1G2 and ATP6V1B1 and ATP6V1D and ATP6V1E2 and ATP6V1C2 and ATP6V1H and ATP6V1A) or (ATP6V1B1 and ATP6V1D and ATP6V1F and ATP6V1C1 and ATP6V1H and ATP6V1G2 and ATP6V1E2 and ATP6V1A) or (ATP6V1B1 and ATP6V1C1 and ATP6V1D and ATP6V1G3 and ATP6V1F and ATP6V1E1 and ATP6V1A and ATP6V1H) or (ATP6V1D and ATP6V1B2 and ATP6V1F and ATP6V1E1 and ATP6V1G2 and ATP6V1C2 and ATP6V1H and ATP6V1A) or (ATP6V1E1 and ATP6V1C1 and ATP6V1B2 and ATP6V1F and ATP6V1D and ATP6V1A and ATP6V1H and ATP6V1G1) or (ATP6V1A and ATP6V1H and ATP6V1E2 and ATP6V1G1 and ATP6V1F and ATP6V1C1 and ATP6V1D and ATP6V1B1) or (ATP6V1A and ATP6V1C2 and ATP6V1H and ATP6V1D and ATP6V1E1 and ATP6V1G3 and ATP6V1B2 and ATP6V1F) or (ATP6V1E2 and ATP6V1H and ATP6V1A and ATP6V1F and ATP6V1B2 and ATP6V1G3 and ATP6V1C1 and ATP6V1D) or (ATP6V1D and ATP6V1C1 and ATP6V1B2 and ATP6V1F and ATP6V1E1 and ATP6V1G2 and ATP6V1A and ATP6V1H) or (ATP6V1A and ATP6V1H and ATP6V1E2 and ATP6V1G2 and ATP6V1F and ATP6V1C1 and ATP6V1D and ATP6V1B1) or (ATP6V1C2 and ATP6V1H and ATP6V1A and ATP6V1F and ATP6V1E1 and ATP6V1G2 and ATP6V1B1 and ATP6V1D) or (ATP6V1A and ATP6V1H and ATP6V1E2 and ATP6V1C1 and ATP6V1F and ATP6V1G3 and ATP6V1D and ATP6V1B1) or (ATP6V1A and ATP6V1H and ATP6V1C2 and ATP6V1G2 and ATP6V1E1 and ATP6V1F and ATP6V1D and ATP6V1B1) or (ATP6V1A and ATP6V1H and ATP6V1G2 and ATP6V1E2 and ATP6V1F and ATP6V1D and ATP6V1C1 and ATP6V1B1) or (ATP6V1C1 and ATP6V1B2 and ATP6V1F and ATP6V1D and ATP6V1H and ATP6V1A and ATP6V1G2 and ATP6V1E2) or (ATP6V1A and ATP6V1H and ATP6V1C2 and ATP6V1G2 and ATP6V1E1 and ATP6V1F and ATP6V1B2 and ATP6V1D) or (ATP6V1C2 and ATP6V1H and ATP6V1E2 and ATP6V1A and ATP6V1G3 and ATP6V1B1 and ATP6V1D and ATP6V1F) or (ATP6V1A and ATP6V1E2 and ATP6V1H and ATP6V1F and ATP6V1G3 and ATP6V1C1 and ATP6V1D and ATP6V1B1) or (ATP6V1A and ATP6V1G3 and ATP6V1C2 and ATP6V1E2 and ATP6V1H and ATP6V1D and ATP6V1B1 and ATP6V1F) or (ATP6V1G2 and ATP6V1F and ATP6V1B2 and ATP6V1D and ATP6V1A and ATP6V1H and ATP6V1C2 and ATP6V1E2) or (ATP6V1D and ATP6V1C1 and ATP6V1B2 and ATP6V1F and ATP6V1G2 and ATP6V1E2 and ATP6V1H and ATP6V1A) or (ATP6V1C1 and ATP6V1F and ATP6V1B2 and ATP6V1D and ATP6V1A and ATP6V1G2 and ATP6V1H and ATP6V1E2) or (ATP6V1A and ATP6V1C2 and ATP6V1E2 and ATP6V1H and ATP6V1D and ATP6V1G3 and ATP6V1B2 and ATP6V1F) or (ATP6V1E2 and ATP6V1H and ATP6V1A and ATP6V1G1 and ATP6V1B2 and ATP6V1F and ATP6V1D and ATP6V1C1) or (ATP6V1E1 and ATP6V1F and ATP6V1B2 and ATP6V1G3 and ATP6V1D and ATP6V1A and ATP6V1H and ATP6V1C2) or (ATP6V1E1 and ATP6V1C1 and ATP6V1F and ATP6V1D and ATP6V1B1 and ATP6V1H and ATP6V1A and ATP6V1G2) or (ATP6V1G3 and ATP6V1A and ATP6V1H and ATP6V1E1 and ATP6V1F and ATP6V1C1 and ATP6V1D and ATP6V1B1) or (ATP6V1A and ATP6V1H and ATP6V1G1 and ATP6V1C1 and ATP6V1E1 and ATP6V1F and ATP6V1B2 and ATP6V1D) or (ATP6V1D and ATP6V1C1 and ATP6V1B2 and ATP6V1F and ATP6V1G2 and ATP6V1E2 and ATP6V1H and ATP6V1A) or (ATP6V1E1 and ATP6V1C1 and ATP6V1B2 and ATP6V1F and ATP6V1D and ATP6V1A and ATP6V1G2 and ATP6V1H) or (ATP6V1E1 and ATP6V1F and ATP6V1B2 and ATP6V1C1 and ATP6V1D and ATP6V1A and ATP6V1H and ATP6V1G1) or (ATP6V1F and ATP6V1B2 and ATP6V1G3 and ATP6V1E1 and ATP6V1D and ATP6V1C1 and ATP6V1H and ATP6V1A) or (ATP6V1A and ATP6V1H and ATP6V1D and ATP6V1C1 and ATP6V1E1 and ATP6V1G3 and ATP6V1B2 and ATP6V1F) or (ATP6V1A and ATP6V1H and ATP6V1B1 and ATP6V1D and ATP6V1F and ATP6V1G2 and ATP6V1E1 and ATP6V1C1) or (ATP6V1A and ATP6V1C2 and ATP6V1H and ATP6V1D and ATP6V1E1 and ATP6V1B2 and ATP6V1G3 and ATP6V1F) or (ATP6V1F and ATP6V1C1 and ATP6V1B1 and ATP6V1D and ATP6V1H and ATP6V1E2 and ATP6V1A and ATP6V1G1) or (ATP6V1C1 and ATP6V1G2 and ATP6V1F and ATP6V1B2 and ATP6V1D and ATP6V1H and ATP6V1A and ATP6V1E2) or (ATP6V1D and ATP6V1C1 and ATP6V1B2 and ATP6V1F and ATP6V1G1 and ATP6V1A and ATP6V1H and ATP6V1E2) or (ATP6V1E2 and ATP6V1G3 and ATP6V1H and ATP6V1A and ATP6V1F and ATP6V1C1 and ATP6V1B1 and ATP6V1D) or (ATP6V1G2 and ATP6V1E2 and ATP6V1C2 and ATP6V1H and ATP6V1A and ATP6V1B1 and ATP6V1D and ATP6V1F) or (ATP6V1F and ATP6V1G2 and ATP6V1E1 and ATP6V1C1 and ATP6V1B1 and ATP6V1D and ATP6V1H and ATP6V1A) or (ATP6V1G3 and ATP6V1A and ATP6V1H and ATP6V1E1 and ATP6V1F and ATP6V1C1 and ATP6V1D and ATP6V1B1) or (ATP6V1C1 and ATP6V1D and ATP6V1B2 and ATP6V1F and ATP6V1E2 and ATP6V1G2 and ATP6V1H and ATP6V1A) or (ATP6V1D and ATP6V1C1 and ATP6V1F and ATP6V1B2 and ATP6V1H and ATP6V1E2 and ATP6V1G3 and ATP6V1A) or (ATP6V1F and ATP6V1B2 and ATP6V1C1 and ATP6V1E1 and ATP6V1D and ATP6V1G2 and ATP6V1H and ATP6V1A) or (ATP6V1F and ATP6V1C1 and ATP6V1D and ATP6V1B1 and ATP6V1A and ATP6V1G3 and ATP6V1H and ATP6V1E2) or (ATP6V1H and ATP6V1C2 and ATP6V1A and ATP6V1B1 and ATP6V1D and ATP6V1F and ATP6V1G3 and ATP6V1E1) or (ATP6V1B2 and ATP6V1F and ATP6V1E1 and ATP6V1D and ATP6V1C2 and ATP6V1H and ATP6V1A and ATP6V1G1) or (ATP6V1D and ATP6V1F and ATP6V1B2 and ATP6V1E1 and ATP6V1G1 and ATP6V1H and ATP6V1C2 and ATP6V1A) or (ATP6V1D and ATP6V1B1 and ATP6V1C1 and ATP6V1E1 and ATP6V1F and ATP6V1G3 and ATP6V1H and ATP6V1A) or (ATP6V1D and ATP6V1C1 and ATP6V1B1 and ATP6V1G3 and ATP6V1F and ATP6V1A and ATP6V1H and ATP6V1E2) or (ATP6V1A and ATP6V1C2 and ATP6V1H and ATP6V1G1 and ATP6V1E1 and ATP6V1F and ATP6V1B2 and ATP6V1D) or (ATP6V1F and ATP6V1B1 and ATP6V1C1 and ATP6V1D and ATP6V1E2 and ATP6V1H and ATP6V1A and ATP6V1G1) or (ATP6V1B1 and ATP6V1D and ATP6V1F and ATP6V1C1 and ATP6V1G2 and ATP6V1E2 and ATP6V1A and ATP6V1H) or (ATP6V1D and ATP6V1B2 and ATP6V1F and ATP6V1C1 and ATP6V1E2 and ATP6V1H and ATP6V1A and ATP6V1G3) or (ATP6V1A and ATP6V1G3 and ATP6V1H and ATP6V1D and ATP6V1E1 and ATP6V1C1 and ATP6V1B2 and ATP6V1F) or (ATP6V1A and ATP6V1H and ATP6V1C2 and ATP6V1G2 and ATP6V1E1 and ATP6V1F and ATP6V1D and ATP6V1B1) or (ATP6V1D and ATP6V1B1 and ATP6V1F and ATP6V1G3 and ATP6V1A and ATP6V1H and ATP6V1C2 and ATP6V1E2) or (ATP6V1G1 and ATP6V1H and ATP6V1A and ATP6V1D and ATP6V1C1 and ATP6V1F and ATP6V1B2 and ATP6V1E1) or (ATP6V1G1 and ATP6V1H and ATP6V1A and ATP6V1B1 and ATP6V1D and ATP6V1F and ATP6V1E1 and ATP6V1C1) or (ATP6V1D and ATP6V1C1 and ATP6V1F and ATP6V1B2 and ATP6V1G3 and ATP6V1A and ATP6V1H and ATP6V1E2) or (ATP6V1G3 and ATP6V1F and ATP6V1E1 and ATP6V1C1 and ATP6V1B1 and ATP6V1D and ATP6V1H and ATP6V1A) or (ATP6V1H and ATP6V1A and ATP6V1F and ATP6V1B2 and ATP6V1G2 and ATP6V1E1 and ATP6V1C1 and ATP6V1D) or (ATP6V1E1 and ATP6V1F and ATP6V1D and ATP6V1B1 and ATP6V1G3 and ATP6V1A and ATP6V1C2 and ATP6V1H) or (ATP6V1C1 and ATP6V1D and ATP6V1B1 and ATP6V1F and ATP6V1A and ATP6V1E2 and ATP6V1G2 and ATP6V1H) or (ATP6V1E1 and ATP6V1F and ATP6V1D and ATP6V1B1 and ATP6V1A and ATP6V1H and ATP6V1G2 and ATP6V1C2) or (ATP6V1C2 and ATP6V1H and ATP6V1A and ATP6V1G3 and ATP6V1F and ATP6V1E1 and ATP6V1B1 and ATP6V1D) or (ATP6V1F and ATP6V1E1 and ATP6V1B1 and ATP6V1C1 and ATP6V1D and ATP6V1H and ATP6V1G2 and ATP6V1A) or (ATP6V1E2 and ATP6V1A and ATP6V1H and ATP6V1B1 and ATP6V1D and ATP6V1G3 and ATP6V1F and ATP6V1C1) or (ATP6V1F and ATP6V1E1 and ATP6V1B1 and ATP6V1D and ATP6V1C1 and ATP6V1H and ATP6V1A and ATP6V1G1) or (ATP6V1B1 and ATP6V1D and ATP6V1F and ATP6V1C1 and ATP6V1E1 and ATP6V1H and ATP6V1G3 and ATP6V1A) or (ATP6V1E1 and ATP6V1B2 and ATP6V1F and ATP6V1D and ATP6V1C1 and ATP6V1A and ATP6V1G2 and ATP6V1H) or (ATP6V1A and ATP6V1H and ATP6V1G2 and ATP6V1C1 and ATP6V1D and ATP6V1E1 and ATP6V1B2 and ATP6V1F) or (ATP6V1C1 and ATP6V1B2 and ATP6V1F and ATP6V1D and ATP6V1A and ATP6V1H and ATP6V1E2 and ATP6V1G1) or (ATP6V1H and ATP6V1A and ATP6V1D and ATP6V1F and ATP6V1G3 and ATP6V1B2 and ATP6V1C1 and ATP6V1E1) or (ATP6V1D and ATP6V1E1 and ATP6V1F and ATP6V1B2 and ATP6V1A and ATP6V1G2 and ATP6V1H and ATP6V1C2) or (ATP6V1H and ATP6V1A and ATP6V1G3 and ATP6V1D and ATP6V1B2 and ATP6V1F and ATP6V1E1 and ATP6V1C1) or (ATP6V1A and ATP6V1H and ATP6V1C2 and ATP6V1E2 and ATP6V1F and ATP6V1B2 and ATP6V1G3 and ATP6V1D) or (ATP6V1H and ATP6V1A and ATP6V1C2 and ATP6V1G2 and ATP6V1E1 and ATP6V1F and ATP6V1D and ATP6V1B1) or (ATP6V1G1 and ATP6V1E2 and ATP6V1H and ATP6V1A and ATP6V1B1 and ATP6V1D and ATP6V1F and ATP6V1C1) or (ATP6V1H and ATP6V1A and ATP6V1G3 and ATP6V1E2 and ATP6V1C2 and ATP6V1F and ATP6V1D and ATP6V1B1) or (ATP6V1B1 and ATP6V1D and ATP6V1F and ATP6V1G2 and ATP6V1C2 and ATP6V1H and ATP6V1E2 and ATP6V1A) or (ATP6V1H and ATP6V1A and ATP6V1G3 and ATP6V1B1 and ATP6V1C1 and ATP6V1D and ATP6V1F and ATP6V1E1) or (ATP6V1H and ATP6V1C2 and ATP6V1A and ATP6V1F and ATP6V1G3 and ATP6V1E1 and ATP6V1B1 and ATP6V1D) or (ATP6V1D and ATP6V1F and ATP6V1B2 and ATP6V1E2 and ATP6V1H and ATP6V1C2 and ATP6V1G3 and ATP6V1A) or (ATP6V1E1 and ATP6V1F and ATP6V1G3 and ATP6V1C1 and ATP6V1D and ATP6V1B1 and ATP6V1A and ATP6V1H) or (ATP6V1D and ATP6V1E1 and ATP6V1C1 and ATP6V1B2 and ATP6V1F and ATP6V1A and ATP6V1H and ATP6V1G2) or (ATP6V1A and ATP6V1E2 and ATP6V1H and ATP6V1G2 and ATP6V1C1 and ATP6V1F and ATP6V1D and ATP6V1B1) or (ATP6V1G3 and ATP6V1F and ATP6V1C1 and ATP6V1B1 and ATP6V1D and ATP6V1H and ATP6V1E2 and ATP6V1A) or (ATP6V1A and ATP6V1H and ATP6V1G1 and ATP6V1E1 and ATP6V1C1 and ATP6V1B2 and ATP6V1F and ATP6V1D) or (ATP6V1E2 and ATP6V1C2 and ATP6V1A and ATP6V1H and ATP6V1G3 and ATP6V1F and ATP6V1B1 and ATP6V1D) or (ATP6V1A and ATP6V1H and ATP6V1C2 and ATP6V1D and ATP6V1G2 and ATP6V1E1 and ATP6V1F and ATP6V1B2) or (ATP6V1A and ATP6V1G2 and ATP6V1E2 and ATP6V1C2 and ATP6V1H and ATP6V1D and ATP6V1B2 and ATP6V1F) or (ATP6V1A and ATP6V1H and ATP6V1G2 and ATP6V1E1 and ATP6V1F and ATP6V1D and ATP6V1C1 and ATP6V1B1) or (ATP6V1A and ATP6V1G3 and ATP6V1C2 and ATP6V1H and ATP6V1E1 and ATP6V1B2 and ATP6V1F and ATP6V1D) or (ATP6V1G2 and ATP6V1B2 and ATP6V1F and ATP6V1C1 and ATP6V1D and ATP6V1A and ATP6V1E2 and ATP6V1H) or (ATP6V1G1 and ATP6V1A and ATP6V1H and ATP6V1D and ATP6V1B1 and ATP6V1E1 and ATP6V1C1 and ATP6V1F) or (ATP6V1F and ATP6V1C1 and ATP6V1E1 and ATP6V1G2 and ATP6V1B1 and ATP6V1D and ATP6V1H and ATP6V1A) or (ATP6V1A and ATP6V1G3 and ATP6V1E2 and ATP6V1H and ATP6V1B2 and ATP6V1F and ATP6V1D and ATP6V1C1) or (ATP6V1B2 and ATP6V1F and ATP6V1C1 and ATP6V1D and ATP6V1E2 and ATP6V1H and ATP6V1A and ATP6V1G1) or (ATP6V1A and ATP6V1G2 and ATP6V1H and ATP6V1E1 and ATP6V1C1 and ATP6V1F and ATP6V1D and ATP6V1B1) or (ATP6V1G1 and ATP6V1A and ATP6V1H and ATP6V1C2 and ATP6V1E2 and ATP6V1D and ATP6V1F and ATP6V1B2) or (ATP6V1C1 and ATP6V1D and ATP6V1B1 and ATP6V1F and ATP6V1G3 and ATP6V1A and ATP6V1H and ATP6V1E2) or (ATP6V1B1 and ATP6V1D and ATP6V1F and ATP6V1E1 and ATP6V1C2 and ATP6V1G3 and ATP6V1H and ATP6V1A) or (ATP6V1G3 and ATP6V1A and ATP6V1H and ATP6V1E2 and ATP6V1C1 and ATP6V1D and ATP6V1B1 and ATP6V1F) or (ATP6V1D and ATP6V1C1 and ATP6V1G3 and ATP6V1B2 and ATP6V1F and ATP6V1E2 and ATP6V1H and ATP6V1A) or (ATP6V1G3 and ATP6V1B2 and ATP6V1F and ATP6V1D and ATP6V1C1 and ATP6V1A and ATP6V1H and ATP6V1E2) or (ATP6V1D and ATP6V1B1 and ATP6V1E1 and ATP6V1C1 and ATP6V1F and ATP6V1A and ATP6V1G3 and ATP6V1H) or (ATP6V1E1 and ATP6V1F and ATP6V1D and ATP6V1B1 and ATP6V1H and ATP6V1A and ATP6V1C2 and ATP6V1G2) or (ATP6V1H and ATP6V1A and ATP6V1D and ATP6V1F and ATP6V1B2 and ATP6V1C1 and ATP6V1G2 and ATP6V1E1) or (ATP6V1F and ATP6V1B2 and ATP6V1D and ATP6V1G3 and ATP6V1A and ATP6V1H and ATP6V1E2 and ATP6V1C2) or (ATP6V1A and ATP6V1H and ATP6V1E2 and ATP6V1G1 and ATP6V1F and ATP6V1B2 and ATP6V1D and ATP6V1C1) or (ATP6V1F and ATP6V1B2 and ATP6V1C1 and ATP6V1G2 and ATP6V1D and ATP6V1H and ATP6V1E2 and ATP6V1A) or (ATP6V1G1 and ATP6V1A and ATP6V1H and ATP6V1C2 and ATP6V1E2 and ATP6V1D and ATP6V1F and ATP6V1B2) or (ATP6V1F and ATP6V1B1 and ATP6V1D and ATP6V1C2 and ATP6V1E2 and ATP6V1H and ATP6V1A and ATP6V1G1) or (ATP6V1G2 and ATP6V1F and ATP6V1D and ATP6V1B1 and ATP6V1A and ATP6V1H and ATP6V1E2 and ATP6V1C2) or (ATP6V1G2 and ATP6V1E1 and ATP6V1B2 and ATP6V1F and ATP6V1D and ATP6V1A and ATP6V1C2 and ATP6V1H) or (ATP6V1B1 and ATP6V1D and ATP6V1F and ATP6V1G1 and ATP6V1E2 and ATP6V1C2 and ATP6V1A and ATP6V1H) or (ATP6V1H and ATP6V1E2 and ATP6V1G3 and ATP6V1A and ATP6V1B1 and ATP6V1D and ATP6V1F and ATP6V1C1) or (ATP6V1G1 and ATP6V1C2 and ATP6V1H and ATP6V1A and ATP6V1B1 and ATP6V1D and ATP6V1F and ATP6V1E1) or (ATP6V1A and ATP6V1C2 and ATP6V1E2 and ATP6V1G2 and ATP6V1H and ATP6V1D and ATP6V1B1 and ATP6V1F) or (ATP6V1F and ATP6V1C1 and ATP6V1B1 and ATP6V1D and ATP6V1E2 and ATP6V1A and ATP6V1H and ATP6V1G1) or (ATP6V1H and ATP6V1A and ATP6V1B2 and ATP6V1G3 and ATP6V1F and ATP6V1E1 and ATP6V1C1 and ATP6V1D) or (ATP6V1B2 and ATP6V1F and ATP6V1D and ATP6V1C2 and ATP6V1G2 and ATP6V1E2 and ATP6V1A and ATP6V1H) or (ATP6V1D and ATP6V1B1 and ATP6V1C1 and ATP6V1F and ATP6V1H and ATP6V1A and ATP6V1E2 and ATP6V1G2) or (ATP6V1F and ATP6V1D and ATP6V1B1 and ATP6V1A and ATP6V1C2 and ATP6V1H and ATP6V1E2 and ATP6V1G1) or (ATP6V1A and ATP6V1G2 and ATP6V1E2 and ATP6V1H and ATP6V1D and ATP6V1B1 and ATP6V1C1 and ATP6V1F) or (ATP6V1D and ATP6V1C1 and ATP6V1G3 and ATP6V1B2 and ATP6V1F and ATP6V1E2 and ATP6V1A and ATP6V1H) or (ATP6V1A and ATP6V1H and ATP6V1G2 and ATP6V1E2 and ATP6V1C1 and ATP6V1F and ATP6V1B2 and ATP6V1D) or (ATP6V1E1 and ATP6V1F and ATP6V1B2 and ATP6V1D and ATP6V1C1 and ATP6V1G3 and ATP6V1A and ATP6V1H) or (ATP6V1H and ATP6V1G3 and ATP6V1A and ATP6V1D and ATP6V1C1 and ATP6V1F and ATP6V1B2 and ATP6V1E1) or (ATP6V1B1 and ATP6V1C1 and ATP6V1D and ATP6V1F and ATP6V1G3 and ATP6V1E1 and ATP6V1H and ATP6V1A) or (ATP6V1E2 and ATP6V1C2 and ATP6V1H and ATP6V1A and ATP6V1D and ATP6V1B2 and ATP6V1F and ATP6V1G2) or (ATP6V1D and ATP6V1C1 and ATP6V1F and ATP6V1B2 and ATP6V1A and ATP6V1H and ATP6V1G2 and ATP6V1E2) or (ATP6V1D and ATP6V1C1 and ATP6V1B1 and ATP6V1F and ATP6V1G1 and ATP6V1A and ATP6V1H and ATP6V1E2) or (ATP6V1A and ATP6V1H and ATP6V1G2 and ATP6V1C1 and ATP6V1E1 and ATP6V1F and ATP6V1D and ATP6V1B1) or (ATP6V1C1 and ATP6V1D and ATP6V1B2 and ATP6V1G3 and ATP6V1F and ATP6V1E1 and ATP6V1A and ATP6V1H) or (ATP6V1E2 and ATP6V1H and ATP6V1A and ATP6V1C1 and ATP6V1D and ATP6V1B2 and ATP6V1F and ATP6V1G2) or (ATP6V1D and ATP6V1C1 and ATP6V1B2 and ATP6V1F and ATP6V1G1 and ATP6V1A and ATP6V1E2 and ATP6V1H) or (ATP6V1G3 and ATP6V1A and ATP6V1H and ATP6V1C2 and ATP6V1D and ATP6V1E1 and ATP6V1F and ATP6V1B2) or (ATP6V1B1 and ATP6V1D and ATP6V1F and ATP6V1C1 and ATP6V1G2 and ATP6V1H and ATP6V1E2 and ATP6V1A) or (ATP6V1H and ATP6V1A and ATP6V1B1 and ATP6V1D and ATP6V1G3 and ATP6V1F and ATP6V1E1 and ATP6V1C1) or (ATP6V1D and ATP6V1B1 and ATP6V1F and ATP6V1A and ATP6V1H and ATP6V1E2 and ATP6V1C2 and ATP6V1G2) or (ATP6V1F and ATP6V1B2 and ATP6V1D and ATP6V1A and ATP6V1G2 and ATP6V1H and ATP6V1E2 and ATP6V1C2) or (ATP6V1H and ATP6V1A and ATP6V1B1 and ATP6V1C1 and ATP6V1D and ATP6V1F and ATP6V1E1 and ATP6V1G2) or (ATP6V1G3 and ATP6V1F and ATP6V1D and ATP6V1B1 and ATP6V1A and ATP6V1C2 and ATP6V1E2 and ATP6V1H) or (ATP6V1H and ATP6V1A and ATP6V1G2 and ATP6V1E2 and ATP6V1D and ATP6V1C1 and ATP6V1B1 and ATP6V1F) or (ATP6V1H and ATP6V1A and ATP6V1G1 and ATP6V1F and ATP6V1E1 and ATP6V1B1 and ATP6V1D and ATP6V1C1) or (ATP6V1E2 and ATP6V1H and ATP6V1A and ATP6V1B1 and ATP6V1D and ATP6V1C1 and ATP6V1F and ATP6V1G2) or (ATP6V1A and ATP6V1H and ATP6V1C2 and ATP6V1D and ATP6V1B1 and ATP6V1E1 and ATP6V1F and ATP6V1G3) or (ATP6V1D and ATP6V1B1 and ATP6V1C1 and ATP6V1E1 and ATP6V1F and ATP6V1G3 and ATP6V1A and ATP6V1H) or (ATP6V1E2 and ATP6V1H and ATP6V1G3 and ATP6V1A and ATP6V1B1 and ATP6V1D and ATP6V1F and ATP6V1C1) or (ATP6V1B2 and ATP6V1F and ATP6V1D and ATP6V1A and ATP6V1C2 and ATP6V1H and ATP6V1E2 and ATP6V1G1) or (ATP6V1A and ATP6V1H and ATP6V1G2 and ATP6V1E1 and ATP6V1F and ATP6V1D and ATP6V1C1 and ATP6V1B1) or (ATP6V1B1 and ATP6V1D and ATP6V1C1 and ATP6V1F and ATP6V1G2 and ATP6V1E1 and ATP6V1H and ATP6V1A) or (ATP6V1H and ATP6V1A and ATP6V1D and ATP6V1F and ATP6V1B2 and ATP6V1C1 and ATP6V1E1 and ATP6V1G2) or (ATP6V1F and ATP6V1B2 and ATP6V1E1 and ATP6V1C1 and ATP6V1D and ATP6V1G3 and ATP6V1A and ATP6V1H))
   MetaNetX MNXR96136

8. Choline phosphate intracellular transport
   Choline phosphate [cytosol] <-> Choline phosphate [lysosome]
   MetaNetX MNXR96703

9. Dihydrofolate reversible lysosomal transport
   7,8-Dihydrofolate [cytosol] <-> 7,8-Dihydrofolate [lysosome]
   MetaNetX MNXR97404

10. Formaldehyde transport via diffusion (lysosomall)
   Formaldehyde [lysosome] <-> Formaldehyde [cytosol]
   MetaNetX MNXR99238

11. Galactose efflux from lysosome
   D-Galactose [lysosome] -> D-Galactose [cytosol]
   Rhea 34918, 34917; MetaNetX MNXR100025

12. Glucuronate transport into lysososme
   D-Glucuronate [cytosol] + H+ [cytosol] <-> D-Glucuronate [lysosome] + H+ [lysosome]
   Genes: SLC17A5
   Rhea 28956, 28958; MetaNetX MNXR100234

13. Glutamate transport, lysosomal
   L-Glutamate [lysosome] -> L-Glutamate [cytosol]
   MetaNetX MNXR100301

14. Hydrogen peroxide lysosomal transport via diffusion
   Hydrogen peroxide [cytosol] <-> Hydrogen peroxide [lysosome]
   MetaNetX MNXR98640

15. Hyaluronan transport, extracellular to lysosome, EC 3.2.1.35
   Hyaluronan [extracellular space] -> Hyaluronan [lysosome]
   MetaNetX MNXR100564

16. Methanol transporter, lysosome
   Methanol [cytosol] <-> Methanol [lysosome]
   Rhea 34873, 34872; MetaNetX MNXR101464

17. Mannose efflux from lysosome
   D-Mannose [lysosome] -> D-Mannose [cytosol]
   MetaNetX MNXR101402

18. N2m2nmasn transport, extracellular to lysosome
   N-Acetyl-beta-D-glucosaminyl-1,2-alpha-D-mannosyl-1,3-(N-acetyl-beta-D-glucosaminyl-1,2-alpha-D-mannosyl-1,6)-(N-acetyl-beta-D-glucosaminyl-1,4)-beta-D-mannosyl-1,4-N-acetyl-beta-D-glucosaminyl-R [extracellular space] -> N-Acetyl-beta-D-glucosaminyl-1,2-alpha-D-mannosyl-1,3-(N-acetyl-beta-D-glucosaminyl-1,2-alpha-D-mannosyl-1,6)-(N-acetyl-beta-D-glucosaminyl-1,4)-beta-D-mannosyl-1,4-N-acetyl-beta-D-glucosaminyl-R [lysosome]
   MetaNetX MNXR101795

19. Fatty acid intracellular transport
   Rtotal c [cytosol] <-> Rtotal c [lysosome]
   Rhea 38882, 38879; MetaNetX MNXR127302

20. S2l2n2m2masn transport, extracellular to lysosome
   De-Fuc form of PA6 [extracellular space] -> De-Fuc form of PA6 [lysosome]
   MetaNetX MNXR104154

21. Sphingosine intracellular transport
   Sphingosine cytosol [cytosol] <-> Sphingosine cytosol [lysosome]
   MetaNetX MNXR104484

22. Sphingomyelin intracellular transport
   Sphingomyelin (homo sapiens) [cytosol] <-> Sphingomyelin (homo sapiens) [lysosome]
   MetaNetX MNXR104488

23. 5,6,7,8-Tetrahydrofolate transport, diffusion, lysosomal
   5,6,7,8-Tetrahydrofolate [cytosol] <-> 5,6,7,8-Tetrahydrofolate [lysosome]
   MetaNetX MNXR104812

Subsystem: Transport, Lysosomal